D-phenylglycine degradation in an organism or community that the file does not name
Subsystem of 374_genome (pavan-kumar-s/community_modelling), a genome-scale metabolic model of an organism or community that the file does not name. It holds 6 reactions and 1 gene.

reaction | equation | compartment | EC | gene rule | PMID
4-hydroxybenzaldehyde:NAD+ oxidoreductase | H2O + NAD + p-Hydroxybenzaldehyde <=> 2 H+ + NADH + 4-Hydroxybenzoate | cytosol | 1.2.1.28 | NODE_2_489650_488361 | -
Benzaldehyde:NAD+ oxidoreductase | H2O + NAD + Benzaldehyde <=> 2 H+ + NADH + Benzoate | cytosol | 1.2.1.28 | NODE_2_489650_488361 | -
p-Methylbenzaldehyde:NADP+ oxidoreductase | H2O + NADP + p-Tolualdehyde <=> 2 H+ + NADPH + Toluate | cytosol | 1.2.1.7 | NODE_2_489650_488361 | -
rxn03934 | H2O + NADP + o-Tolualdehyde <=> 2 H+ + NADPH + o-Toluate | cytosol | 1.2.1.7 | NODE_2_489650_488361 | -
rxn03935 | H2O + NADP + m-Tolualdehyde <=> 2 H+ + NADPH + m-toluate | cytosol | 1.2.1.7 | NODE_2_489650_488361 | -
3-hydroxybenzaldehyde:NAD+ oxidoreductase | H2O + NAD + 3-Hydroxybenzaldehyde <=> 2 H+ + NADH + 3-Hydroxybenzoate | cytosol | 1.2.1.28 | NODE_2_489650_488361 | -